EMBL GEMs Corynebacterium aurimucosum ATCC 700975: Exchange and demand reactions
Organism: Corynebacterium aurimucosum ATCC 700975
141 reactions.

Boundary reactions, extracellular space, both ways: D-Glucose; H2O; H+; 2-Phosphoglycolate; 3,4-Dihydroxybenzoate; L-Leucine; 3-Methylbutanoic acid; L-alanine-D-glutamate-meso-2,6-diaminoheptanedioate; L-Alanine; Chloride; L-alanine-D-glutamate-meso-2,6-diaminoheptanedioate-D-alanine; 5-Dehydro-D-gluconate; 4-Aminobutanoate; Acetaldehyde; Acetate; Choline; N-Acetylneuraminate; Phosphate; Acetyl-cystine-bimane; Ammonium; 2-Oxoglutarate; L-Malate; D-Alanyl-D-alanine; L-Asparagine; D-Alanine; L-Glutamine; L-Serine; L-Threonine; Maltose; N-Acetyl-D-glucosamine(anhydrous)N-Acetylmuramic acid; Fe3+; L-Lysine; L-Aspartate; L-Phenylalanine; Arsenite; Arsenate; Potassium; L-Proline; Beta-Alanine; Bimane; Calcium; Catechol; Magnesium; Mn2+; Co2+; Zinc; Succinate; Formate; CO2; Cu2+; O2; L-Glutamate; Cytidine; Decanoate (n-C10:0); Deoxycytidine; Dodecanoate (n-C12:0); D-Lactate; Deoxyribose; Ethanolamine; Formaldehyde; Fe2+; Enterochelin; Fe-enterobactin; Folate; D-Fructose; Fumarate; Sn-Glycero-3-phosphoethanolamine; Reduced glutathione; D-Gluconate; D Gluconate; D-Glucarate; D-Glucuronate; D-Glyceraldehyde; Glycine betaine; Glycolate; Glycerol; Guanine; Carbonic acid; Hydrogen sulfide; Protoheme; L-Histidine; 4-Hydroxyphenylacetate; Hypoxanthine; Hexanoate (n-C6:0); Taurine; Indole 3 acetaldehyde; L-Idonate; L-Isoleucine; Myo-Inositol; Lactose; L-Lactate; Maltoheptaose; D-Mannose; Two linked disacharide pentapeptide murein units (uncrosslinked, middle of chain); Two disacharide linked murein units, pentapeptide crosslinked tetrapeptide (A2pm->D-ala) (middle of chain); Two disacharide linked murein units, pentapeptide corsslinked tripeptide (A2pm->A2pm) (middle of chain); Three linked disacharide pentapeptide murein units (uncrosslinked, middle of chain); Three disacharide linked murein units (pentapeptide crosslinked tetrapeptide (A2pm->D-ala) tetrapeptide corsslinked tetrapeptide (A2pm->D-ala)) (middle of chain); Melibiose; L-Methionine; Undecaprenyl-diphospho-N-acetylmuramoyl-(N-acetylglucosamine)-L-ala-D-glu-meso-2,6-diaminopimeloyl-D-ala-D-ala; Undecaprenyl diphosphate; NMN; Nitrite; UMP; Nitrate; Uridine; Undecaprenyl diphosphate galactose-rhamnose-mannose-abequose-acetyl; Octanoate (n-C8:0); Phenylacetic acid; Phthiocerol dimycocerosate A (Mtb); (R)-Pantothenate; Propionate (n-C3:0); Putrescine; Quinate; Sulfate; Urate; L-Tryptophan; L-Tyrosine; L-Valine; Raffinose; Spermidine; Urea; D-Ribose; Salmochelin-S4-Fe-III; Salmochelin-S4; Shikimate; Sulfur; Sucrose; L-tartrate; Thymidine; Trehalose; Uracil; Vanillin; Vanillate; Xanthine.
Boundary reactions, cytosol, leaves the system: 4-Hydroxy-benzyl alcohol; 5'-deoxyribose; Lipoate (protein bound); (2R,4S)-2-methyl-2,3,3,4-tetrahydroxytetrahydrofuran; Siroheme.